2-Oxocarboxylic acid metabolism - Leptospira cinconiae
KEGG pathway lcin01210
Organism: Leptospira cinconiae (Prokaryotes > Bacteria > Spirochaetota > Leptospira)
Projected from a reference pathway through KEGG orthologs, so not all of it need apply to this organism.
Only part of this genome's gene assignments is listed here.
Class: Pathway map

Valine/isoleucine biosynthesis, pyruvate => valine / 2-oxobutanoate => isoleucine (module M00019, complete in this genome)
Step 1: Pyruvate => (S)-2-Acetolactate. (S)-2-Acetolactate + CO2 <=> 2 Pyruvate (R00226, EC 2.2.1.6). Catalysed by acetolactate synthase I/III small subunit: ilvN (AB3N61_10215).
Step 2: (S)-2-Acetolactate <=> 3-Hydroxy-3-methyl-2-oxobutanoic acid (R05071, EC 1.1.1.86). Catalysed by ketol-acid reductoisomerase: ilvC (AB3N61_16595).
Step 3: 3-Hydroxy-3-methyl-2-oxobutanoic acid => (R)-2,3-Dihydroxy-3-methylbutanoate. (R)-2,3-Dihydroxy-3-methylbutanoate + NADP+ <=> 3-Hydroxy-3-methyl-2-oxobutanoic acid + NADPH + H+ (R04440, EC 1.1.1.86). Catalysed by ketol-acid reductoisomerase: ilvC.
Alternative to steps 2-3: (S)-2-Acetolactate => (R)-2,3-Dihydroxy-3-methylbutanoate. (R)-2,3-Dihydroxy-3-methylbutanoate + NADP+ <=> (S)-2-Acetolactate + NADPH + H+ (R04439, EC 1.1.1.86). Catalysed by ketol-acid reductoisomerase: ilvC.
Step 4: (R)-2,3-Dihydroxy-3-methylbutanoate => 3-Methyl-2-oxobutanoic acid. (R)-2,3-Dihydroxy-3-methylbutanoate <=> 3-Methyl-2-oxobutanoic acid + H2O (R04441, EC 4.2.1.9). Catalysed by dihydroxy-acid dehydratase: ilvD (AB3N61_02070).
Step 5: 3-Methyl-2-oxobutanoic acid <=> L-Valine. Reaction R01214.
Step 6: New starting compound: 2-Oxobutanoate => (S)-2-Aceto-2-hydroxybutanoate. Pyruvate + 2-Oxobutanoate <=> (S)-2-Aceto-2-hydroxybutanoate + CO2 (R08648, EC 2.2.1.6). Catalysed by acetolactate synthase I/III small subunit: ilvN.
Step 7: (S)-2-Aceto-2-hydroxybutanoate <=> (R)-3-Hydroxy-3-methyl-2-oxopentanoate (R05069, EC 1.1.1.86). Catalysed by ketol-acid reductoisomerase: ilvC.
Step 8: (R)-3-Hydroxy-3-methyl-2-oxopentanoate => (R)-2,3-Dihydroxy-3-methylpentanoate. (R)-2,3-Dihydroxy-3-methylpentanoate + NADP+ <=> (R)-3-Hydroxy-3-methyl-2-oxopentanoate + NADPH + H+ (R05068, EC 1.1.1.86). Catalysed by ketol-acid reductoisomerase: ilvC.
Step 9: (R)-2,3-Dihydroxy-3-methylpentanoate => (S)-3-Methyl-2-oxopentanoic acid. (R)-2,3-Dihydroxy-3-methylpentanoate <=> (S)-3-Methyl-2-oxopentanoic acid + H2O (R05070, EC 4.2.1.9). Catalysed by dihydroxy-acid dehydratase: ilvD.
Step 10: (S)-3-Methyl-2-oxopentanoic acid <=> L-Isoleucine. Reaction R02199.

Isoleucine biosynthesis, pyruvate => 2-oxobutanoate (module M00535, complete in this genome)
Step 1: Pyruvate => (R)-2-Methylmalate. Reaction R07399.
Step 2: (R)-2-Methylmalate => 2-Methylmaleate. (R)-2-Methylmalate <=> 2-Methylmaleate + H2O (R03896, EC 4.2.1.35). Catalysed by 3-isopropylmalate/(R)-2-methylmalate dehydratase large subunit: leuC (AB3N61_07210), leuC (AB3N61_07995); 3-isopropylmalate/(R)-2-methylmalate dehydratase small subunit: leuD (AB3N61_07205), leuD (AB3N61_08000).
Step 3: 2-Methylmaleate => D-erythro-3-Methylmalate. 2-Methylmaleate + H2O <=> D-erythro-3-Methylmalate (R03898, EC 4.2.1.35). Catalysed by 3-isopropylmalate/(R)-2-methylmalate dehydratase large subunit: leuC; 3-isopropylmalate/(R)-2-methylmalate dehydratase small subunit: leuD.
Step 4: D-erythro-3-Methylmalate => 2-Oxobutanoate. 2-Oxobutanoate + CO2 + NADH + H+ <=> D-erythro-3-Methylmalate + NAD+ (R00994, EC 1.1.1.85). Catalysed by 3-isopropylmalate dehydrogenase: leuB (AB3N61_08250).

Leucine biosynthesis, 2-oxoisovalerate => 2-oxoisocaproate (module M00432, complete in this genome)
Step 1: 3-Methyl-2-oxobutanoic acid + Acetyl-CoA => alpha-Isopropylmalate. Reaction R01213.
Step 2: alpha-Isopropylmalate => (2R,3S)-3-Isopropylmalate. alpha-Isopropylmalate <=> 2-Isopropylmaleate + H2O (R03968, EC 4.2.1.33). Catalysed by 3-isopropylmalate/(R)-2-methylmalate dehydratase large subunit: leuC; 3-isopropylmalate/(R)-2-methylmalate dehydratase small subunit: leuD. Then: (2R,3S)-3-Isopropylmalate <=> 2-Isopropylmaleate + H2O (R04001, EC 4.2.1.33). Catalysed by 3-isopropylmalate/(R)-2-methylmalate dehydratase large subunit: leuC; 3-isopropylmalate/(R)-2-methylmalate dehydratase small subunit: leuD.
Step 3: (2R,3S)-3-Isopropylmalate => 4-Methyl-2-oxopentanoate. (2R,3S)-3-Isopropylmalate + NAD+ <=> (2S)-2-Isopropyl-3-oxosuccinate + NADH + H+ (R04426, EC 1.1.1.85). Catalysed by 3-isopropylmalate dehydrogenase: leuB. Then: 4-Methyl-2-oxopentanoate + CO2 <=> (2S)-2-Isopropyl-3-oxosuccinate (R01652). Non-enzymatic.

Further reactions
N-Acetyl-L-glutamate => N-Acetyl-L-glutamate 5-phosphate. ATP + N-Acetyl-L-glutamate <=> ADP + N-Acetyl-L-glutamate 5-phosphate (R02649, EC 2.7.2.8). Catalysed by acetylglutamate kinase: argB (AB3N61_17515).
N-Acetyl-L-glutamate 5-phosphate => N-Acetyl-L-glutamate 5-semialdehyde. N-Acetyl-L-glutamate 5-semialdehyde + Orthophosphate + NADP+ <=> N-Acetyl-L-glutamate 5-phosphate + NADPH + H+ (R03443, EC 1.2.1.38). Catalysed by N-acetyl-gamma-glutamyl-phosphate reductase: argC (AB3N61_08360).
Oxaloacetate + Acetyl-CoA => Citrate. Citrate + CoA <=> Acetyl-CoA + H2O + Oxaloacetate (R00351, EC 2.3.3.1). Catalysed by citrate synthase: AB3N61_13570.
4-Phospho-L-aspartate => L-Aspartate 4-semialdehyde. L-Aspartate 4-semialdehyde + Orthophosphate + NADP+ <=> 4-Phospho-L-aspartate + NADPH + H+ (R02291, EC 1.2.1.11). Catalysed by aspartate-semialdehyde dehydrogenase: asd (AB3N61_18965).
2-Oxoglutarate => Succinyl-CoA. 2-Oxoglutarate + CoA + NAD+ <=> Succinyl-CoA + CO2 + NADH + H+ (R08549, EC 1.2.1.105). Catalysed by dihydrolipoyl dehydrogenase: lpdA (AB3N61_06100), lpdA (AB3N61_12305); 2-oxoglutarate dehydrogenase E2 component (dihydrolipoamide succinyltransferase): odhB (AB3N61_12310).
2-Oxoadipate => Glutaryl-CoA. 2-Oxoadipate + CoA + NAD+ <=> Glutaryl-CoA + CO2 + NADH + H+ (R01933, EC 1.2.1.-). Catalysed by dihydrolipoyl dehydrogenase: lpdA; 2-oxoglutarate dehydrogenase E2 component (dihydrolipoamide succinyltransferase): odhB.
Pyruvate => Acetyl-CoA. Pyruvate + CoA + NAD+ <=> Acetyl-CoA + CO2 + NADH + H+ (R00209, EC 1.2.1.104). Catalysed by pyruvate dehydrogenase E1 component subunit alpha: pdhA (AB3N61_07735); pyruvate dehydrogenase E1 component subunit beta: AB3N61_07730; dihydrolipoyl dehydrogenase: lpdA; pyruvate dehydrogenase E2 component (dihydrolipoyllysine-residue acetyltransferase): AB3N61_07725.
3-Methyl-2-oxobutanoic acid => 2-Methylpropanoyl-CoA. 3-Methyl-2-oxobutanoic acid + CoA + NAD+ <=> 2-Methylpropanoyl-CoA + CO2 + NADH + H+ (R01210, EC 1.2.1.25). Catalysed by dihydrolipoyl dehydrogenase: lpdA.
(S)-3-Methyl-2-oxopentanoic acid => (S)-2-Methylbutanoyl-CoA. (S)-3-Methyl-2-oxopentanoic acid + CoA + NAD+ <=> (S)-2-Methylbutanoyl-CoA + CO2 + NADH + H+ (R03171, EC 1.2.1.25). Catalysed by dihydrolipoyl dehydrogenase: lpdA.
alpha-Isopropylmalate => (2R,3S)-3-Isopropylmalate. (2R,3S)-3-Isopropylmalate <=> alpha-Isopropylmalate (R10170, EC 4.2.1.33). Catalysed by 3-isopropylmalate/(R)-2-methylmalate dehydratase large subunit: leuC; 3-isopropylmalate/(R)-2-methylmalate dehydratase small subunit: leuD.
(2R,3S)-3-Isopropylmalate => 4-Methyl-2-oxopentanoate. (2R,3S)-3-Isopropylmalate + NAD+ <=> 4-Methyl-2-oxopentanoate + CO2 + NADH + H+ (R10052, EC 1.1.1.85). Catalysed by 3-isopropylmalate dehydrogenase: leuB.
4-Methyl-2-oxopentanoate => 3-Methylbutanoyl-CoA. 4-Methyl-2-oxopentanoate + CoA + NAD+ <=> 3-Methylbutanoyl-CoA + CO2 + NADH + H+ (R01651, EC 1.2.1.25). Catalysed by dihydrolipoyl dehydrogenase: lpdA.
2-(2'-Methylthio)ethylmalic acid <=> 3-(2'-Methylthio)ethylmalic acid (R08620, EC 4.2.1.170). Catalysed by 3-isopropylmalate/(R)-2-methylmalate dehydratase large subunit: leuC.
2-(3'-Methylthio)propylmalic acid <=> 3-(3'-Methylthio)propylmalic acid (R08624, EC 4.2.1.170). Catalysed by 3-isopropylmalate/(R)-2-methylmalate dehydratase large subunit: leuC.
2-(4'-Methylthio)butylmalic acid <=> 3-(4'-Methylthio)butylmalic acid (R08628, EC 4.2.1.170). Catalysed by 3-isopropylmalate/(R)-2-methylmalate dehydratase large subunit: leuC.
2-(5'-Methylthio)pentylmalic acid <=> 3-(5'-Methylthio)pentylmalic acid (R08634, EC 4.2.1.170). Catalysed by 3-isopropylmalate/(R)-2-methylmalate dehydratase large subunit: leuC.
2-(6'-Methylthio)hexylmalic acid <=> 3-(6'-Methylthio)hexylmalic acid (R08641, EC 4.2.1.170). Catalysed by 3-isopropylmalate/(R)-2-methylmalate dehydratase large subunit: leuC.
2-(7'-Methylthio)heptylmalic acid <=> 3-(7'-Methylthio)heptylmalic acid (R08645, EC 4.2.1.170). Catalysed by 3-isopropylmalate/(R)-2-methylmalate dehydratase large subunit: leuC.

Modules complete in this genome
Valine/isoleucine biosynthesis, pyruvate => valine / 2-oxobutanoate => isoleucine (M00019)
Ornithine biosynthesis, glutamate => ornithine (M00028)
Citrate cycle, first carbon oxidation, oxaloacetate => 2-oxoglutarate (M00010)
Citrate cycle, second carbon oxidation, 2-oxoglutarate => oxaloacetate (M00011)
Isoleucine biosynthesis, pyruvate => 2-oxobutanoate (M00535)
Leucine biosynthesis, 2-oxoisovalerate => 2-oxoisocaproate (M00432)
Pyruvate oxidation, pyruvate => acetyl-CoA (M00307)
